SRR9222208.asm1 (Gibbons-Lab/2021_microbiome_course_data): Butanoate metabolism
Organism: an organism or community that the file does not name
15 reactions and 11 genes.
The model file names no subsystems; reactions are grouped by the subsystem or pathway that their identifiers have in BiGG, VMH, KEGG or MetaCyc, so a group may be only a fragment of its pathway.

- Acetaldehyde + Acetyl-CoA + H+ + NADH <-> S-acetoin + CoA + NAD+ in the cytosol. AAAN, encoded by k141_1085_78 and k141_1085_79.
- Butanol + NADP+ -> Butanal + H+ + NADPH in the cytosol. Alcohol dehydrogenase (butanol) NADP depnedent (EC 1.1.1.-, 1.1.1.1, 1.1.1.188, 1.1.1.2, 1.1.1.21), encoded by k141_1319_53. KEGG R03545; MetaNetX MNXR95729.
- Butanal + H+ + NADH <-> 1-Butanol + NAD+ in the cytosol. Butanol synthase (EC 1.1.1.-), encoded by k141_1301_43 or k141_1319_53 or k141_530_38. Rhea 33199, 33200; KEGG R03544; MetaNetX MNXR95728.
- Butanal + H+ + NADPH -> 1-Butanol + NADP+ in the cytosol. Butanol synthase (NADPH) (EC 1.1.1.-, 1.1.1.1, 1.1.1.188, 1.1.1.2, 1.1.1.21), encoded by k141_1319_53. KEGG R03545; MetaNetX MNXR95729.
- (R)-3-Hydroxybutanoate + NAD+ <-> Acetoacetate + H+ + NADH in the cytosol. 3-HYDROXYBUTYRATE-DEHYDROGENASE-RXN (EC 1.1.1.30), encoded by k141_1216_70. Rhea 20521, 20522; KEGG R01361; MetaNetX MNXR96232.
- Butanoyl-CoA + H+ + NADPH -> Butanal + CoA + NADP+ in the cytosol. BNOCA, encoded by k141_1319_53.
- Butanoyl-CoA + H+ + NADH -> Butanal + CoA + NAD+ in the cytosol. Butyryl-coA reductase (NADH) (EC 1.2.1.10, 1.2.1.57, 1.2.1.87), encoded by k141_1319_53. Rhea 22968, 22969; KEGG R01172; MetaNetX MNXR96320.
- R R 2 3 Butanediol + NAD+ <-> R Acetoin + H+ + NADH in the cytosol. R R  butanediol dehydrogenase (EC 1.1.1.4), encoded by k141_1438_56. MetaNetX MNXR96327.
- R Acetoin + NAD+ -> Diacetyl + H+ + NADH in the cytosol. Acetoin dehydrogenase (EC 1.1.1.303), encoded by k141_454_16. Rhea 22900, 22901; KEGG R02855; MetaNetX MNXR95419.
- Diacetyl + NADH + H+ -> R Acetoin + NAD+ in the cytosol. ACTD_1, encoded by k141_1216_135.
- R Acetoin + NADP+ -> Diacetyl + H+ + NADPH in the cytosol. Acetoin dehydrogenase, encoded by k141_454_16. KEGG R02856; MetaNetX MNXR95421.
- Diacetyl + NADH + H+ -> S-acetoin + NAD+ in the cytosol. SAOR, encoded by k141_1216_135.
- ATP + Butyrate (n-C4:0) <-> ADP + Butanoyl phosphate in the cytosol. Butyrate kinase (EC 2.7.2.7), no gene assigned. MetaNetX MNXR96349.
- Butanoyl-CoA + Phosphate <-> Butanoyl phosphate + CoA in the cytosol. Phosphate butyryltransferase (EC 2.3.1.19), encoded by k141_1192_114. Rhea 20892, 20893; KEGG R01174; MetaNetX MNXR102390.
- CO2 + H2O <-> H+ + Bicarbonate in the cytosol. HCO3 equilibration reaction (EC 4.2.1.1), encoded by k141_1148_80 (can also be spontaneous). Rhea 10748, 10749; KEGG R00132, R10092; MetaNetX MNXR100482.

Genes: k141_1085_78, k141_1085_79, k141_454_16, k141_1216_135, k141_1319_53, k141_1216_70, k141_1438_56, k141_1301_43, k141_530_38, k141_1148_80, k141_1192_114